Exchange and demand reactions in Halotalea alkalilenta
Subsystem of KBase model GCF_001648175.1, a genome-scale metabolic model of Halotalea alkalilenta. It holds 127 reactions.

Boundary reactions, extracellular space, leaves the system: Gly-Gln; ARSENOBETAINE; L-Serine; Amylotriose; BET; Gly-Cys; L-Aspartate; GABA; Cytosine; D-Mannitol; Ubiquinone-8; L-methionine R-oxide; Sulfoacetate; Deoxyguanosine; hexanesulfonate; Gly-Met; Taurine; Thymidine; Spermidine; Maltohexaose; L-Cysteate; Inosine; gly-asp-L; N-Acetyl-D-glucosamine; Butyro-betaine; Fumarate; Deoxycytidine; Gly-Phe; Ornithine; Thyminose; Glycerol-3-phosphate; Isethionate; Thiamin; D-Methionine; Sorbitol; Hg2+; Sucrose; Maltose; Nitrite; MOPS; Ala-His; Adenosine; Uracil; Ursin; Uridine; Cys-Gly; H2S2O3; L-Glutamine; Ala-Gln; L-Valine; Cd2+; L-alanylglycine; Ala-Leu; L-Methionine S-oxide; L-Glutamate; GLUM; L-Histidine; L-Arabinose; Pb; L-Methionine; CO2; Succinate; L-Arginine; Gly-Tyr; Galactose; ala-L-asp-L; Gly-Leu; methanesulfonate; ala-L-glu-L; L-Lysine; Nitrate; gly-glu-L; Cytidine; Deoxyadenosine; met-L-ala-L; ocdca; Deoxyinosine; Palmitate; Xylose; D-Galactonate; L-Leucine; Ubiquinol-8; 4-Hydroxy-benzylalcohol; D-Ribose; gly-pro-L; Myristic acid; Glycerol; PPi; Putrescine; TRHL; L-Proline; Deoxyuridine; ethanesulfonate; Salicin; L-Isoleucine; Dulcose; D-Mannose; L-Lactate; HYXN; butanesulfonate; Choline; ala-L-Thr-L; crotonobetaine; Fe(III)dicitrate; gly-asn-L; Citrate; D-Fructose.

Boundary reactions, extracellular space, both ways: Ca2+; O2; H+; Sulfate; Mn2+; Cl-; fe3; K+; Co2+; Phosphate; Cu2+; Zn2+; Mg; D-Glucose; NH3; Na+; H2O.

Boundary reactions, cytosol, leaves the system: Biomass; glycogen(n-1); S-Adenosyl-4-methylthio-2-oxobutanoate.